SRR9220699.asm1 (Gibbons-Lab/2021_microbiome_course_data): genome-scale metabolic model of an organism or community that the file does not name
File SRR9220699.asm1.xml.gz in the GitHub repository Gibbons-Lab/2021_microbiome_course_data.
Description: This model was built with CarveMe version 1.5.1

The model has 2471 reactions, 1478 metabolites and 768 genes. Metabolites by compartment: cytosol 957, extracellular space 273, periplasm 248.
The model file names no subsystems; reactions are grouped by the subsystem or pathway that their identifiers have in BiGG, VMH, KEGG or MetaCyc, so a group may be only a fragment of its pathway.

Subsystems (reactions, genes):
- Exchange and demand reactions: 270, 0
- Transport, Inner Membrane: 206, 142
- Transport: 199, 192
- Alternate Carbon Metabolism: 128, 114
- Nucleotide Salvage Pathway: 116, 53
- Cofactor and Prosthetic Group Biosynthesis: 115, 82
- Glycerophospholipid metabolism: 109, 17
- Transport, Outer Membrane Porin: 92, 1
- Transport, extracellular: 55, 51
- PHAs Metabolism: 54, 2
- Amino Acid Metabolism: 51, 22
- Nucleotide Metabolism: 50, 21
- Reactions with no subsystem: 47, 32
- Cell Envelope Biosynthesis: 44, 28
- Inorganic Ion Transport and Metabolism: 40, 55
- Arginine and proline metabolism: 36, 25
- Murein Recycling: 31, 16
- Glycolysis / Gluconeogenesis: 29, 43
- Purine and Pyrimidine Biosynthesis: 29, 32
- Cofactor and Prosthetic Group Metabolism: 25, 26
- Pyruvate metabolism: 24, 36
- Membrane Lipid Metabolism: 24, 11
- Methionine Metabolism: 24, 19
- Valine, leucine, and isoleucine metabolism: 23, 11
- Tyrosine, Tryptophan, and Phenylalanine Metabolism: 22, 18
- Transport, Outer Membrane: 21, 0
- Oxidative Phosphorylation: 19, 24
- Carbohydrates and related molecules: 18, 15
- Cysteine Metabolism: 17, 15
- Butanoate metabolism: 16, 15
- Pentose phosphate pathway: 16, 22
- Purine metabolism: 15, 9
- Threonine and Lysine Metabolism: 15, 17
- Amino acids and related molecules: 14, 9
- Nucleotides and nucleic acids: 13, 9
- Carbohydrate Metabolism: 13, 12
- Starch and sucrose metabolism: 13, 12
- Murein Biosynthesis: 13, 7
- Folate Metabolism: 12, 11
- ATP-driven transport: 12, 13
- Glycine and Serine Metabolism: 11, 14
- Fructose and mannose metabolism: 10, 9
- Valine, leucine and isoleucine degradation: 10, 9
- Alternate Carbon and Nitrogen source, Amines and Polyamines Metabolism: 10, 3
- Xenobiotic tolerance: 10, 3
- Alanine and Aspartate Metabolism: 9, 12
- Nitrogen metabolism: 9, 6
- Lipid Metabolism: 9, 7
- Pyrimidine metabolism: 9, 6
- Fatty Acid Metabolism: 9, 1
- Lysine metabolism: 8, 3
- Citric Acid Cycle: 8, 12
- Iron uptake and metabolism: 8, 5
- Glutamate metabolism: 8, 13
- Metabolite Repair: 8, 1
- Histidine metabolism: 8, 2
- Alternate Carbon, Levulinate Metabolism: 7, 1
- Secondary transporters: 7, 4
- Sterol Biosynthesis: 7, 4
- Transport, ABC system: 6, 10
- Nucleotides: 6, 4
- Glycine, serine and threonine metabolism: 6, 10
- Galactose metabolism: 6, 6
- Central Metabolism: 5, 4
- Energy Production and Conversion: 5, 6
- Methylglyoxal Metabolism: 5, 9
- PEP-dependent transporter: 5, 15
- Cell Wall/Membrane/Envelope Metabolism: 5, 5
- Glyoxylate and dicarboxylate metabolism: 5, 9
- Selenoamino acid metabolism: 4, 3
- Transport of unknown mechanism: 4, 1
- Glycerolipid metabolism: 4, 11
- Phenylalanine, tyrosine and tryptophan biosynthesis: 4, 3
- Propanoate metabolism: 4, 2
- Membrane bioenergetics: 4, 5
- Folate biosynthesis: 4, 1
- Pyrimidine catabolism: 4, 2
- Fatty acid activation: 4, 2
- Fatty acid synthesis: 4, 6
- Glyoxylate Metabolism: 4, 5
- Vitamins and Cofactor Biosynthesis: 4, 2
- Anaplerotic Reactions: 4, 3
- Riboflavin metabolism: 3, 5
- Phosphonate and phosphinate metabolism: 3, 2
- Purine metabolism (De novo): 3, 4
- Redox Metabolism: 3, 5
- Sulfur metabolism: 3, 2
- Other Amino Acid Metabolism: 3, 4
- Cell Envelope Biosynthesis, Cellulose Metabolism: 3, 1
- Aromatic Compound degradation: 3, 3
- Transport, solvent extrusion: 3, 2
- Lysine biosynthesis: 3, 3
- One carbon pool by folate: 3, 2
- Polyprenyl Metabolism: 3, 2
- Terpenoid backbone biosynthesis: 3, 2
- Inositol phosphate metabolism: 3, 2
- NAD Metabolism: 3, 3
- Thiamine metabolism: 3, 1
- 1 2 Propanediol Catabolism: 2, 5
- Ubiquinone and other terpenoid-quinone biosynthesis: 2, 1
- Pentose and glucuronate interconversions: 2, 4
- aminophosphonate metabolism: 2, 2
- Stickland Reaction: 2, 2
- Tryptophan metabolism: 2, 5
- Alternate Carbon and Nitrogen source, Ectoine Metabolism: 2, 2
- ROS Detoxification: 2, 2
- Phosphate and sulfur: 2, 0
- Cholesterol metabolism: 2, 4
- Glutathione metabolism: 2, 1
- Lipids: 2, 6
- Mannan Metabolism: 2, 0
- Biomass and maintenance functions: 2, 2
- TCA cycle: 2, 7
- Gluconeogenesis: 2, 3
- Phosphonate and phosphate metabolism: 2, 2
- Aminosugar metabolism: 2, 4
- Alternate Carbon: 1, 0
- Aromatic Compounds Degradation, B Ketoadipate pathway: 1, 0
- Benzoate degradation: 1, 1
- Urea cycle and metabolism of amino groups: 1, 1
- Aromatic Acid Breakdown: 1, 1
- Aminosugars metabolism: 1, 1
- Amino acid metabolism: Valine, Leucine and Isoleucine biosynthesis: 1, 2
- Alternate Carbon, Butanediol Metabolism: 1, 2
- Coenzymes and prosthetic groups: 1, 1
- IMP Biosynthesis: 1, 2
- Lysine degradation: 1, 0
- Ubiquinone Biosynthesis: 1, 0
- beta-Alanine metabolism: 1, 1
- Cofactor and Prosthetic Group Biosynthesis, Pantothenate and CoA Biosynthesis: 1, 1
- ARG transport: 1, 1
- arsenate detoxification II: 1, 1
- Alternate Carbon and Nitrogen source, Nucleotide Metabolism: 1, 0
- Other function: 1, 1
- Pyrimidine Biosynthesis: 1, 1
- Methionine Salvage: 1, 0
- Fatty Acid Degradation: 1, 2
- Putative Transporters: 1, 0
- Photorespiration/Glyoxylate Degredation: 1, 1
- Teichoic acid biosynthesis: 1, 1
- Sulfite metabolism: 1, 0
- Citrate cycle (TCA cycle): 1, 0
- ICIT transport: 1, 1
- Fatty acid elongation: 1, 6
- L-alpha-aminoadipic acid (L-AAA) biosynthesis: 1, 0
- Membrane Metabolism: 1, 1
- Cofactor and Prosthetic Group Biosynthesis, Terpenoid backbone biosynthesis: 1, 1
- Inositol Metabolism: 1, 0
- Nicotinate and nicotinamide metabolism: 1, 1
- Other: 1, 0
- Phenylalanine metabolism: 1, 0
- Aromatic Compounds Degradation, Homogentisate pathway: 1, 0
- Calvin cycle/Pentose phosphate pathway: 1, 1
- Pantothenate and CoA biosynthesis: 1, 0
- CoA Biosynthesis: 1, 1
- Aromatic Compounds Degradation, Phenylacetyl CoA Catabolom: 1, 1
- Translation: 1, 1
- Vitamin B6 metabolism: 1, 1
- Raffinose Metabolism: 1, 1
- Oxidoreduction of electron transfer metabolites: 1, 2
- Amino sugar and nucleotide sugar metabolism: 1, 1
- Channel-type facilitator: 1, 3

Biomass reaction Biomass reaction: 0.000223 10-Formyltetrahydrofolate + 0.513689 L-Alanine + 0.000223 S-Adenosyl-L-methionine + 0.295792 L-Arginine + 0.241055 L-Asparagine + 0.241055 L-Aspartate + 54.1248 ATP + 0.005205 Calcium + 0.005205 Chloride + 0.000576 Coenzyme A + 0.0001 Co2+ + 0.133508 CTP + 0.000709 Copper + 0.09158 L-Cysteine + 0.026166 DATP + 0.027017 DCTP + 0.027017 DGTP + 0.026166 DTTP + 0.000223 Flavin adenine dinucleotide oxidized + 0.006715 Fe2+ + 0.007808 Iron (Fe3+) + 0.26316 L-Glutamine + 0.26316 L-Glutamate + 0.612638 Glycine + 0.215096 GTP + 48.6015 H2O + 0.094738 L-Histidine + 0.290529 L-Isoleucine + 0.195193 Potassium + 0.450531 L-Leucine + 0.343161 L-Lysine + 0.153686 L-Methionine + 0.008675 Magnesium + 0.000223 5,10-Methylenetetrahydrofolate + 0.000691 Manganese + 0.0001 Menaquinol 8 + 0.001831 Nicotinamide adenine dinucleotide + 0.000447 Nicotinamide adenine dinucleotide phosphate + 0.185265 L-Phenylalanine + 0.221055 L-Proline + 0.000223 Pyridoxal 5'-phosphate + 0.000223 Riboflavin C17H20N4O6 + 0.215792 L-Serine + 0.004338 Sulfate + 0.000223 5,6,7,8-Tetrahydrofolate + 0.000223 Thiamine diphosphate + 0.253687 L-Threonine + 0.056843 L-Tryptophan + 0.137896 L-Tyrosine + 0.1 Undecaprenyl-diphospho-N-acetylmuramoyl-(N-acetylglucosamine)-L-ala-D-glu-meso-2,6-diaminopimeloyl-D-ala-D-ala + 0.144104 UTP + 0.423162 L-Valine + 0.000341 Zinc => 53.95 ADP + 53.95 H+ + 53.9457 Phosphate + 0.773903 Diphosphate